Metabolic pathways - Leptothermofonsia sichuanensis (part 2 of 7)
KEGG pathway lsk01100
Organism: Leptothermofonsia sichuanensis (Prokaryotes > Bacteria > Cyanobacteriota > Leptothermofonsia)
The steps and any description are KEGG's general ones. This genome's genes are matched to them by orthology.

[Phylloquinone biosynthesis, chorismate (+ phytyl-PP) => phylloquinol (module M00932, complete in this genome)]
Step 7: 1,4-Dihydroxy-2-naphthoyl-CoA <=> 1,4-Dihydroxy-2-naphthoate. 1,4-Dihydroxy-2-naphthoyl-CoA + H2O <=> 1,4-Dihydroxy-2-naphthoate + CoA (R07262, EC 3.1.2.28). Catalysed by 1,4-dihydroxy-2-naphthoyl-CoA hydrolase: J5X98_10980.
Step 8: 1,4-Dihydroxy-2-naphthoate <=> 2-Carboxy-1,4-naphthoquinone. Reaction R12254. No gene is listed for this step.
Step 9: 2-Carboxy-1,4-naphthoquinone + Phytyl diphosphate <=> 2-Phytyl-1,4-naphthoquinone. Phytyl diphosphate + 2-Carboxy-1,4-naphthoquinone <=> 2-Phytyl-1,4-naphthoquinone + Diphosphate + CO2 (R12255, EC 2.5.1.130). Catalysed by 2-carboxy-1,4-naphthoquinone phytyltransferase: menA (J5X98_26325).
Step 10: 2-Phytyl-1,4-naphthoquinone <=> Demethylphylloquinol. 2-Phytyl-1,4-naphthoquinone + NADPH + H+ <=> Demethylphylloquinol + NADP+ (R11061, EC 1.6.5.12). Catalysed by demethylphylloquinone reductase: J5X98_03075.
Step 11: Demethylphylloquinol <=> Phylloquinol. Demethylphylloquinol + S-Adenosyl-L-methionine <=> Phylloquinol + S-Adenosyl-L-homocysteine (R04994, EC 2.1.1.329). Catalysed by demethylphylloquinol methyltransferase: ubiE (J5X98_01315).

[C5 isoprenoid biosynthesis, non-mevalonate pathway (module M00096, complete in this genome)]
Step 1: D-Glyceraldehyde 3-phosphate + Pyruvate <=> 1-Deoxy-D-xylulose 5-phosphate. Pyruvate + D-Glyceraldehyde 3-phosphate <=> 1-Deoxy-D-xylulose 5-phosphate + CO2 (R05636, EC 2.2.1.7). Catalysed by 1-deoxy-D-xylulose-5-phosphate synthase: J5X98_24395.
Step 2: 1-Deoxy-D-xylulose 5-phosphate <=> 2-C-Methyl-D-erythritol 4-phosphate. 2-C-Methyl-D-erythritol 4-phosphate + NADP+ <=> 1-Deoxy-D-xylulose 5-phosphate + NADPH + H+ (R05688, EC 1.1.1.267). Catalysed by 1-deoxy-D-xylulose-5-phosphate reductoisomerase: J5X98_02290.
Step 3: 2-C-Methyl-D-erythritol 4-phosphate <=> 4-(Cytidine 5'-diphospho)-2-C-methyl-D-erythritol. 2-C-Methyl-D-erythritol 4-phosphate + CTP <=> 4-(Cytidine 5'-diphospho)-2-C-methyl-D-erythritol + Diphosphate (R05633, EC 2.7.7.60). Catalysed by 2-C-methyl-D-erythritol 4-phosphate cytidylyltransferase: J5X98_27760.
Step 4: 4-(Cytidine 5'-diphospho)-2-C-methyl-D-erythritol <=> 2-Phospho-4-(cytidine 5'-diphospho)-2-C-methyl-D-erythritol. 4-(Cytidine 5'-diphospho)-2-C-methyl-D-erythritol + ATP <=> 2-Phospho-4-(cytidine 5'-diphospho)-2-C-methyl-D-erythritol + ADP (R05634, EC 2.7.1.148). Catalysed by 4-diphosphocytidyl-2-C-methyl-D-erythritol kinase: J5X98_06015.
Step 5: 2-Phospho-4-(cytidine 5'-diphospho)-2-C-methyl-D-erythritol <=> 2-C-Methyl-D-erythritol 2,4-cyclodiphosphate. 2-Phospho-4-(cytidine 5'-diphospho)-2-C-methyl-D-erythritol <=> 2-C-Methyl-D-erythritol 2,4-cyclodiphosphate + CMP (R05637, EC 4.6.1.12). Catalysed by 2-C-methyl-D-erythritol 2,4-cyclodiphosphate synthase: J5X98_05030.
Step 6: 2-C-Methyl-D-erythritol 2,4-cyclodiphosphate <=> 1-Hydroxy-2-methyl-2-butenyl 4-diphosphate. 2-C-Methyl-D-erythritol 2,4-cyclodiphosphate + 2 Reduced ferredoxin <=> 1-Hydroxy-2-methyl-2-butenyl 4-diphosphate + H2O + 2 Oxidized ferredoxin (R08689, EC 1.17.7.1). Catalysed by (E)-4-hydroxy-3-methylbut-2-enyl-diphosphate synthase: ispG (J5X98_14645). Alternatively: 1-Hydroxy-2-methyl-2-butenyl 4-diphosphate + H2O + Oxidized flavodoxin <=> 2-C-Methyl-D-erythritol 2,4-cyclodiphosphate + Reduced flavodoxin (R10859, EC 1.17.7.3). Catalysed by (E)-4-hydroxy-3-methylbut-2-enyl-diphosphate synthase: ispG.
Step 7: 1-Hydroxy-2-methyl-2-butenyl 4-diphosphate <=> Isopentenyl diphosphate. 1-Hydroxy-2-methyl-2-butenyl 4-diphosphate + 2 Reduced ferredoxin + 2 H+ <=> Isopentenyl diphosphate + 2 Oxidized ferredoxin + H2O (R05884, EC 1.17.7.4). Catalysed by 4-hydroxy-3-methylbut-2-en-1-yl diphosphate reductase: J5X98_23790.
Step 8: Isopentenyl diphosphate <=> Dimethylallyl diphosphate (R01123, EC 5.3.3.2). Catalysed by isopentenyl-diphosphate Delta-isomerase: fni (J5X98_20135).

[Lysine biosynthesis, DAP aminotransferase pathway, aspartate => lysine (module M00527, complete in this genome)]
Step 1: L-Aspartate <=> 4-Phospho-L-aspartate. ATP + L-Aspartate <=> ADP + 4-Phospho-L-aspartate (R00480, EC 2.7.2.4). Catalysed by aspartate kinase: J5X98_01340.
Step 2: 4-Phospho-L-aspartate <=> L-Aspartate 4-semialdehyde. L-Aspartate 4-semialdehyde + Orthophosphate + NADP+ <=> 4-Phospho-L-aspartate + NADPH + H+ (R02291, EC 1.2.1.11). Catalysed by aspartate-semialdehyde dehydrogenase: J5X98_24605.
Step 3: L-Aspartate 4-semialdehyde <=> (2S,4S)-4-Hydroxy-2,3,4,5-tetrahydrodipicolinate. L-Aspartate 4-semialdehyde + Pyruvate <=> (2S,4S)-4-Hydroxy-2,3,4,5-tetrahydrodipicolinate + H2O (R10147, EC 4.3.3.7). Catalysed by 4-hydroxy-tetrahydrodipicolinate synthase: dapA (J5X98_24610).
Step 4: (2S,4S)-4-Hydroxy-2,3,4,5-tetrahydrodipicolinate <=> 2,3,4,5-Tetrahydrodipicolinate. 2,3,4,5-Tetrahydrodipicolinate + NAD+ + H2O <=> (2S,4S)-4-Hydroxy-2,3,4,5-tetrahydrodipicolinate + NADH + H+ (R04198, EC 1.17.1.8). Catalysed by 4-hydroxy-tetrahydrodipicolinate reductase: J5X98_25085. Alternatively: 2,3,4,5-Tetrahydrodipicolinate + NADP+ + H2O <=> (2S,4S)-4-Hydroxy-2,3,4,5-tetrahydrodipicolinate + NADPH + H+ (R04199, EC 1.17.1.8). Catalysed by 4-hydroxy-tetrahydrodipicolinate reductase: J5X98_25085.
Step 5: 2,3,4,5-Tetrahydrodipicolinate <=> LL-2,6-Diaminoheptanedioate. LL-2,6-Diaminoheptanedioate + 2-Oxoglutarate <=> 2,3,4,5-Tetrahydrodipicolinate + L-Glutamate + H2O (R07613, EC 2.6.1.83). Catalysed by LL-diaminopimelate aminotransferase: J5X98_02215, J5X98_13110.
Step 6: LL-2,6-Diaminoheptanedioate <=> meso-2,6-Diaminoheptanedioate (R02735, EC 5.1.1.7). Catalysed by diaminopimelate epimerase: J5X98_20940.
Step 7: meso-2,6-Diaminoheptanedioate <=> L-Lysine. meso-2,6-Diaminoheptanedioate <=> L-Lysine + CO2 (R00451, EC 4.1.1.20). Catalysed by diaminopimelate decarboxylase: J5X98_00310, lysA (J5X98_23810).

[Citrate cycle, first carbon oxidation, oxaloacetate => 2-oxoglutarate (module M00010, complete in this genome)]
Step 1: Oxaloacetate + Acetyl-CoA <=> Citrate. Citrate + CoA <=> Acetyl-CoA + H2O + Oxaloacetate (R00351, EC 2.3.3.1). Catalysed by citrate synthase: J5X98_13465.
Step 2: Citrate <=> Isocitrate. Citrate <=> cis-Aconitate + H2O (R01325, EC 4.2.1.3). Catalysed by aconitate hydratase: J5X98_27405; aconitate hydratase 2 / 2-methylisocitrate dehydratase: acnB (J5X98_19710). Then: Isocitrate <=> cis-Aconitate + H2O (R01900, EC 4.2.1.3). Catalysed by aconitate hydratase: J5X98_27405; aconitate hydratase 2 / 2-methylisocitrate dehydratase: acnB. Alternatively: Citrate <=> Isocitrate (R01324, EC 4.2.1.3). Catalysed by aconitate hydratase: J5X98_27405; aconitate hydratase 2 / 2-methylisocitrate dehydratase: acnB.
Step 3: Isocitrate <=> 2-Oxoglutarate. Isocitrate + NADP+ <=> Oxalosuccinate + NADPH + H+ (R01899, EC 1.1.1.42). Catalysed by isocitrate dehydrogenase: J5X98_23485. Then: Oxalosuccinate <=> 2-Oxoglutarate + CO2 (R00268, EC 1.1.1.42). Catalysed by isocitrate dehydrogenase: J5X98_23485. Alternatively: Isocitrate + NADP+ <=> 2-Oxoglutarate + CO2 + NADPH + H+ (R00267, EC 1.1.1.42). Catalysed by isocitrate dehydrogenase: J5X98_23485.

[UDP-MurNAc biosynthesis, Fru-6P => UDP-MurNAc (module M00995, complete in this genome)]
Step 1: D-Fructose 6-phosphate <=> D-Glucosamine 6-phosphate. L-Glutamine + D-Fructose 6-phosphate <=> L-Glutamate + D-Glucosamine 6-phosphate (R00768, EC 2.6.1.16). Catalysed by glutamine---fructose-6-phosphate transaminase (isomerizing): glmS (J5X98_21975).
Step 2: D-Glucosamine 6-phosphate <=> alpha-D-Glucosamine 1-phosphate. alpha-D-Glucosamine 1-phosphate <=> D-Glucosamine 6-phosphate (R02060, EC 5.4.2.10). Catalysed by phosphoglucosamine mutase: J5X98_27685.
Step 3: alpha-D-Glucosamine 1-phosphate <=> N-Acetyl-alpha-D-glucosamine 1-phosphate. Acetyl-CoA + alpha-D-Glucosamine 1-phosphate <=> CoA + N-Acetyl-alpha-D-glucosamine 1-phosphate (R05332, EC 2.3.1.157). Catalysed by bifunctional UDP-N-acetylglucosamine pyrophosphorylase / glucosamine-1-phosphate N-acetyltransferase: glmU (J5X98_01650).
Step 4: N-Acetyl-alpha-D-glucosamine 1-phosphate <=> UDP-N-acetyl-alpha-D-glucosamine. UTP + N-Acetyl-alpha-D-glucosamine 1-phosphate <=> Diphosphate + UDP-N-acetyl-alpha-D-glucosamine (R00416, EC 2.7.7.23). Catalysed by bifunctional UDP-N-acetylglucosamine pyrophosphorylase / glucosamine-1-phosphate N-acetyltransferase: glmU.
Step 5: UDP-N-acetyl-alpha-D-glucosamine <=> UDP-N-acetyl-3-(1-carboxyvinyl)-D-glucosamine. Phosphoenolpyruvate + UDP-N-acetyl-alpha-D-glucosamine <=> UDP-N-acetyl-3-(1-carboxyvinyl)-D-glucosamine + Orthophosphate (R00660, EC 2.5.1.7). Catalysed by UDP-N-acetylglucosamine 1-carboxyvinyltransferase: murA (J5X98_09355).
Step 6: UDP-N-acetyl-3-(1-carboxyvinyl)-D-glucosamine <=> UDP-N-acetylmuramate. UDP-N-acetylmuramate + NAD+ <=> UDP-N-acetyl-3-(1-carboxyvinyl)-D-glucosamine + NADH + H+ (R03191, EC 1.3.1.98). Catalysed by UDP-N-acetylmuramate dehydrogenase: murB (J5X98_19775). Alternatively: UDP-N-acetylmuramate + NADP+ <=> UDP-N-acetyl-3-(1-carboxyvinyl)-D-glucosamine + NADPH + H+ (R03192, EC 1.3.1.98). Catalysed by UDP-N-acetylmuramate dehydrogenase: murB.

[Tryptophan biosynthesis, chorismate => tryptophan (module M00023, complete in this genome)]
Step 1: Chorismate <=> Anthranilate. Chorismate + Ammonia <=> Anthranilate + Pyruvate + H2O (R00985, EC 4.1.3.27). Catalysed by anthranilate synthase component I: J5X98_02445; anthranilate synthase component II: J5X98_21785. Alternatively: Chorismate + L-Glutamine <=> Anthranilate + Pyruvate + L-Glutamate (R00986, EC 4.1.3.27). Catalysed by anthranilate synthase component I: J5X98_02445; anthranilate synthase component II: J5X98_21785.
Step 2: Anthranilate <=> N-(5-Phospho-D-ribosyl)anthranilate. N-(5-Phospho-D-ribosyl)anthranilate + Diphosphate <=> Anthranilate + 5-Phospho-alpha-D-ribose 1-diphosphate (R01073, EC 2.4.2.18). Catalysed by anthranilate phosphoribosyltransferase: trpD (J5X98_06510).
Step 3: N-(5-Phospho-D-ribosyl)anthranilate <=> 1-(2-Carboxyphenylamino)-1-deoxy-D-ribulose 5-phosphate (R03509, EC 5.3.1.24). Catalysed by phosphoribosylanthranilate isomerase: J5X98_24405.
Step 4: 1-(2-Carboxyphenylamino)-1-deoxy-D-ribulose 5-phosphate <=> Indoleglycerol phosphate. 1-(2-Carboxyphenylamino)-1-deoxy-D-ribulose 5-phosphate <=> Indoleglycerol phosphate + CO2 + H2O (R03508, EC 4.1.1.48). Catalysed by indole-3-glycerol phosphate synthase: trpC (J5X98_18375).
Step 5: Indoleglycerol phosphate <=> L-Tryptophan. L-Serine + Indoleglycerol phosphate <=> L-Tryptophan + D-Glyceraldehyde 3-phosphate + H2O (R02722, EC 4.2.1.20). Catalysed by tryptophan synthase alpha chain: trpA (J5X98_12090); tryptophan synthase beta chain: trpB (J5X98_17010).

[Threonine biosynthesis, aspartate => homoserine => threonine (module M00018, complete in this genome)]
Step 1: L-Aspartate <=> 4-Phospho-L-aspartate. Reaction R00480 (J5X98_01340), as in step 1 of module M00527.
Step 2: 4-Phospho-L-aspartate <=> L-Aspartate 4-semialdehyde. Reaction R02291 (J5X98_24605), as in step 2 of module M00527.
Step 3: L-Aspartate 4-semialdehyde <=> L-Homoserine. L-Homoserine + NAD+ <=> L-Aspartate 4-semialdehyde + NADH + H+ (R01773, EC 1.1.1.3). Catalysed by homoserine dehydrogenase: J5X98_12205. Alternatively: L-Homoserine + NADP+ <=> L-Aspartate 4-semialdehyde + NADPH + H+ (R01775, EC 1.1.1.3). Catalysed by homoserine dehydrogenase: J5X98_12205.
Step 4: L-Homoserine <=> O-Phospho-L-homoserine. ATP + L-Homoserine <=> ADP + O-Phospho-L-homoserine (R01771, EC 2.7.1.39). Catalysed by homoserine kinase: J5X98_06965.
Step 5: O-Phospho-L-homoserine <=> L-Threonine. O-Phospho-L-homoserine + H2O <=> L-Threonine + Orthophosphate (R01466, EC 4.2.3.1). Catalysed by threonine synthase: J5X98_16355, J5X98_18450.

[Trehalose biosynthesis, D-glucose-1P => trehalose (module M00565, complete in this genome)]
Step 1: D-Glucose 1-phosphate <=> ADP-glucose. ATP + D-Glucose 1-phosphate <=> Diphosphate + ADP-glucose (R00948, EC 2.7.7.27). Catalysed by glucose-1-phosphate adenylyltransferase: J5X98_12235.
Step 2: ADP-glucose <=> Amylose. ADP-glucose + Amylose <=> ADP + Amylose (R02421, EC 2.4.1.21). Catalysed by starch synthase: glgA (J5X98_08740), glgA (J5X98_23115).
Step 3: Amylose <=> Starch (R02110, EC 2.4.1.18). Catalysed by 1,4-alpha-glucan branching enzyme: glgB (J5X98_10890); 1,4-alpha-glucan branching enzyme: J5X98_26985.
Step 4: Starch <=> Maltodextrin. Starch + n H2O <=> (n+1) Maltodextrin (R11261, EC 3.2.1.68). Catalysed by isoamylase: glgX (J5X98_08525).
Step 5: Maltodextrin <=> 1-alpha-D-[(1->4)-alpha-D-Glucosyl](n-1)-alpha-D-glucopyranoside (R01824, EC 5.4.99.15). Catalysed by (1->4)-alpha-D-glucan 1-alpha-D-glucosylmutase: treY (J5X98_09125).
Step 6: 1-alpha-D-[(1->4)-alpha-D-Glucosyl](n-1)-alpha-D-glucopyranoside <=> alpha,alpha-Trehalose. 1-alpha-D-[(1->4)-alpha-D-Glucosyl](n-1)-alpha-D-glucopyranoside + H2O <=> alpha,alpha-Trehalose + Maltodextrin (R11256, EC 3.2.1.141). Catalysed by maltooligosyltrehalose trehalohydrolase: treZ (J5X98_14860).

[Ornithine-ammonia cycle (module M00978, complete in this genome)]
Step 1: Ammonia <=> L-Glutamine. ATP + L-Glutamate + Ammonia <=> ADP + Orthophosphate + L-Glutamine (R00253, EC 6.3.1.2). Catalysed by glutamine synthetase: glnA (J5X98_01175).
Step 2: L-Glutamine <=> Carbamoyl phosphate. 2 ATP + L-Glutamine + HCO3- + H2O <=> 2 ADP + Orthophosphate + L-Glutamate + Carbamoyl phosphate (R00575, EC 6.3.5.5). Catalysed by carbamoyl-phosphate synthase large subunit: carB (J5X98_16795); carbamoyl-phosphate synthase small subunit: carA (J5X98_06515).
Step 3: Carbamoyl phosphate <=> L-Citrulline. Carbamoyl phosphate + L-Ornithine <=> Orthophosphate + L-Citrulline (R01398, EC 2.1.3.3). Catalysed by ornithine carbamoyltransferase: argF (J5X98_14105).
Step 4: L-Citrulline <=> N-(L-Arginino)succinate. ATP + L-Citrulline + L-Aspartate <=> AMP + Diphosphate + N-(L-Arginino)succinate (R01954, EC 6.3.4.5). Catalysed by argininosuccinate synthase: J5X98_20800.
Step 5: N-(L-Arginino)succinate <=> L-Arginine. N-(L-Arginino)succinate <=> Fumarate + L-Arginine (R01086, EC 4.3.2.1). Catalysed by argininosuccinate lyase: argH (J5X98_05775).
Step 6: L-Arginine <=> CO2 + Ammonia. L-Arginine + 2 H2O <=> L-Ornithine + CO2 + 2 Ammonia (R13308, EC 3.5.3.27). Catalysed by arginine dihydrolase / ornithine cyclodeaminase: J5X98_14995.

[Ornithine biosynthesis, glutamate => ornithine (module M00028, complete in this genome)]
Step 1: L-Glutamate <=> N-Acetyl-L-glutamate. Acetyl-CoA + L-Glutamate <=> CoA + N-Acetyl-L-glutamate (R00259, EC 2.3.1.1). Catalysed by amino-acid N-acetyltransferase: J5X98_04305; glutamate N-acetyltransferase / amino-acid N-acetyltransferase: argJ (J5X98_26180).
Step 2: N-Acetyl-L-glutamate <=> N-Acetyl-L-glutamate 5-phosphate. ATP + N-Acetyl-L-glutamate <=> ADP + N-Acetyl-L-glutamate 5-phosphate (R02649, EC 2.7.2.8). Catalysed by acetylglutamate kinase: argB (J5X98_05680).
Step 3: N-Acetyl-L-glutamate 5-phosphate <=> N-Acetyl-L-glutamate 5-semialdehyde. N-Acetyl-L-glutamate 5-semialdehyde + Orthophosphate + NADP+ <=> N-Acetyl-L-glutamate 5-phosphate + NADPH + H+ (R03443, EC 1.2.1.38). Catalysed by N-acetyl-gamma-glutamyl-phosphate reductase: J5X98_11930.
Step 4: N-Acetyl-L-glutamate 5-semialdehyde <=> N-Acetylornithine. N-Acetylornithine + 2-Oxoglutarate <=> N-Acetyl-L-glutamate 5-semialdehyde + L-Glutamate (R02283, EC 2.6.1.11). Catalysed by acetylornithine/N-succinyldiaminopimelate aminotransferase: J5X98_02020.
Step 5: N-Acetylornithine <=> L-Ornithine. N-Acetylornithine + L-Glutamate <=> L-Ornithine + N-Acetyl-L-glutamate (R02282, EC 2.3.1.35). Catalysed by glutamate N-acetyltransferase / amino-acid N-acetyltransferase: argJ.

[Guanine ribonucleotide biosynthesis, IMP => GDP,GTP (module M00050, complete in this genome)]
Step 1: IMP <=> Xanthosine 5'-phosphate. IMP + NAD+ + H2O <=> Xanthosine 5'-phosphate + NADH + H+ (R01130, EC 1.1.1.205). Catalysed by IMP dehydrogenase: J5X98_10320.
Step 2: Xanthosine 5'-phosphate <=> GMP. ATP + Xanthosine 5'-phosphate + Ammonia <=> AMP + Diphosphate + GMP (R01230, EC 6.3.5.2). Catalysed by GMP synthase (glutamine-hydrolysing): guaA (J5X98_01265). Alternatively: ATP + Xanthosine 5'-phosphate + L-Glutamine + H2O <=> AMP + Diphosphate + GMP + L-Glutamate (R01231, EC 6.3.5.2). Catalysed by GMP synthase (glutamine-hydrolysing): guaA.
Step 3: GMP <=> GDP. ATP + GMP <=> ADP + GDP (R00332, EC 2.7.4.8). Catalysed by guanylate kinase: gmk (J5X98_13145).
Step 4: GDP <=> GTP. ATP + GDP <=> ADP + GTP (R00330, EC 2.7.4.6). Catalysed by nucleoside-diphosphate kinase: ndk (J5X98_00445).

[Pyrimidine ribonucleotide biosynthesis, UMP => UDP/UTP,CDP/CTP (module M00052, complete in this genome)]
Step 1: UMP <=> UDP. ATP + UMP <=> ADP + UDP (R00158, EC 2.7.4.22). Catalysed by uridylate kinase: J5X98_09730.
Step 2: UDP <=> UTP. ATP + UDP <=> ADP + UTP (R00156, EC 2.7.4.6). Catalysed by nucleoside-diphosphate kinase: ndk.
Step 3: UTP <=> CTP. ATP + UTP + Ammonia <=> ADP + Orthophosphate + CTP (R00571, EC 6.3.4.2). Catalysed by CTP synthase: J5X98_06085. Alternatively: ATP + UTP + L-Glutamine + H2O <=> ADP + Orthophosphate + CTP + L-Glutamate (R00573, EC 6.3.4.2). Catalysed by CTP synthase: J5X98_06085.
Step 4: CTP <=> CDP. ATP + CDP <=> ADP + CTP (R00570, EC 2.7.4.6). Catalysed by nucleoside-diphosphate kinase: ndk.

[NAD biosynthesis, aspartate => quinolinate => NAD (module M00115, complete in this genome)]
Step 1: L-Aspartate <=> Iminoaspartate. L-Aspartate + Oxygen <=> Iminoaspartate + Hydrogen peroxide (R00481, EC 1.4.3.16). Catalysed by L-aspartate oxidase: nadB (J5X98_06055).
Step 2: Iminoaspartate <=> Quinolinate. Quinolinate + 2 H2O + Orthophosphate <=> Iminoaspartate + Glycerone phosphate (R04292, EC 2.5.1.72). Catalysed by quinolinate synthase: nadA (J5X98_03290).
Step 3: Quinolinate <=> Nicotinate D-ribonucleotide. Nicotinate D-ribonucleotide + Diphosphate + CO2 <=> Quinolinate + 5-Phospho-alpha-D-ribose 1-diphosphate (R03348, EC 2.4.2.19). Catalysed by nicotinate-nucleotide pyrophosphorylase (carboxylating): J5X98_17350.
Step 4: Nicotinate D-ribonucleotide <=> Deamino-NAD+. ATP + Nicotinate D-ribonucleotide <=> Diphosphate + Deamino-NAD+ (R03005, EC 2.7.7.1, 2.7.7.18). Catalysed by nicotinate-nucleotide adenylyltransferase: nadD (J5X98_19785), J5X98_26875; HTH-type transcriptional regulator, transcriptional repressor of NAD biosynthesis genes: J5X98_01690.
Step 5: Deamino-NAD+ <=> NAD+. ATP + Deamino-NAD+ + L-Glutamine + H2O <=> AMP + Diphosphate + NAD+ + L-Glutamate (R00257, EC 6.3.5.1). Catalysed by NAD+ synthase (glutamine-hydrolysing): J5X98_26865.

[Coenzyme A biosynthesis, pantothenate => CoA (module M00120, complete in this genome)]
Step 1: Pantothenate <=> D-4'-Phosphopantothenate. ATP + Pantothenate <=> ADP + D-4'-Phosphopantothenate (R03018, EC 2.7.1.33). Catalysed by type III pantothenate kinase: J5X98_19355.
Step 2: D-4'-Phosphopantothenate <=> (R)-4'-Phosphopantothenoyl-L-cysteine. CTP + D-4'-Phosphopantothenate + L-Cysteine <=> CMP + Diphosphate + (R)-4'-Phosphopantothenoyl-L-cysteine (R04231, EC 6.3.2.5). Catalysed by phosphopantothenoylcysteine decarboxylase / phosphopantothenate---cysteine ligase: coaBC (J5X98_00550).
Step 3: (R)-4'-Phosphopantothenoyl-L-cysteine <=> Pantetheine 4'-phosphate. (R)-4'-Phosphopantothenoyl-L-cysteine <=> Pantetheine 4'-phosphate + CO2 (R03269, EC 4.1.1.36). Catalysed by phosphopantothenoylcysteine decarboxylase / phosphopantothenate---cysteine ligase: coaBC.
Step 4: Pantetheine 4'-phosphate <=> Dephospho-CoA. ATP + Pantetheine 4'-phosphate <=> Diphosphate + Dephospho-CoA (R03035, EC 2.7.7.3). Catalysed by pantetheine-phosphate adenylyltransferase: coaD (J5X98_02405).
Step 5: Dephospho-CoA <=> CoA. ATP + Dephospho-CoA <=> ADP + CoA (R00130, EC 2.7.1.24). Catalysed by dephospho-CoA kinase: J5X98_27825.

[Molybdenum cofactor biosynthesis, GTP => molybdenum cofactor (module M00880, complete in this genome)]
Step 1: GTP <=> (8S)-3',8-Cyclo-7,8-dihydroguanosine 5'-triphosphate. GTP + S-Adenosyl-L-methionine + Reduced acceptor <=> (8S)-3',8-Cyclo-7,8-dihydroguanosine 5'-triphosphate + 5'-Deoxyadenosine + L-Methionine + Acceptor (R09394, EC 4.1.99.22). Catalysed by GTP 3',8-cyclase: moaA (J5X98_09715).
Step 2: (8S)-3',8-Cyclo-7,8-dihydroguanosine 5'-triphosphate <=> Precursor Z. (8S)-3',8-Cyclo-7,8-dihydroguanosine 5'-triphosphate + H2O <=> Precursor Z + Diphosphate (R11372, EC 4.6.1.17). Catalysed by cyclic pyranopterin monophosphate synthase: moaC (J5X98_21570).
Step 3: Precursor Z <=> Molybdopterin. Precursor Z + 2 Thiocarboxy-[sulfur-carrier protein] <=> Molybdopterin + 2 Sulfur-carrier protein (R09395, EC 2.8.1.12). Catalysed by molybdopterin synthase catalytic subunit: J5X98_13140.
Step 4: Molybdopterin <=> Adenylated molybdopterin. ATP + Molybdopterin <=> Diphosphate + Adenylated molybdopterin (R09726, EC 2.7.7.75). Catalysed by molybdopterin adenylyltransferase: J5X98_11990.
Step 5: Adenylated molybdopterin <=> Molybdoenzyme molybdenum cofactor. Adenylated molybdopterin + Molybdate <=> Molybdoenzyme molybdenum cofactor + AMP + H2O (R09735, EC 2.10.1.1). Catalysed by molybdopterin molybdotransferase: J5X98_08915.

[Biotin biosynthesis, BioU pathway, pimeloyl-ACP/CoA => biotin (module M00950, complete in this genome)]
Step 1: Pimeloyl-[acyl-carrier protein] <=> 8-Amino-7-oxononanoate. Pimeloyl-[acyl-carrier protein] + L-Alanine <=> 8-Amino-7-oxononanoate + Acyl-carrier protein + CO2 (R10124, EC 2.3.1.47). Catalysed by 8-amino-7-oxononanoate synthase: bioF (J5X98_10315).
Step 2: New starting compound: Pimeloyl-CoA <=> 8-Amino-7-oxononanoate. Pimeloyl-CoA + L-Alanine <=> 8-Amino-7-oxononanoate + CoA + CO2 (R03210, EC 2.3.1.47). Catalysed by 8-amino-7-oxononanoate synthase: bioF.
Step 3: 8-Amino-7-oxononanoate <=> 8-Amino-7-(carboxyamino)nonanoate. 8-Amino-7-oxononanoate + Protein lysine + CO2 <=> 8-Amino-7-(carboxyamino)nonanoate + [Protein]-(S)-2-amino-6-oxohexanoate (R12935, EC 2.6.1.121). Catalysed by 8-amino-7-oxononanoate carboxylating dehydrogenase: J5X98_00925.
Step 4: 8-Amino-7-(carboxyamino)nonanoate <=> Dethiobiotin. 8-Amino-7-(carboxyamino)nonanoate + ATP <=> Dethiobiotin + ADP + Orthophosphate (R12934, EC 6.3.3.3). Catalysed by dethiobiotin synthetase: bioD (J5X98_12965).
Step 5: Dethiobiotin <=> Biotin. Dethiobiotin + Sulfur donor + 2 S-Adenosyl-L-methionine + 2 e- + 2 H+ <=> Biotin + 2 L-Methionine + 2 5'-Deoxyadenosine (R01078, EC 2.8.1.6). Catalysed by biotin synthase: bioB (J5X98_04615).

[Adenine ribonucleotide biosynthesis, IMP => ADP,ATP (module M00049, complete in this genome)]
Step 1: IMP <=> N6-(1,2-Dicarboxyethyl)-AMP. GTP + IMP + L-Aspartate <=> GDP + Orthophosphate + N6-(1,2-Dicarboxyethyl)-AMP (R01135, EC 6.3.4.4). Catalysed by adenylosuccinate synthase: J5X98_00725.
Step 2: N6-(1,2-Dicarboxyethyl)-AMP <=> AMP. N6-(1,2-Dicarboxyethyl)-AMP <=> Fumarate + AMP (R01083, EC 4.3.2.2). Catalysed by adenylosuccinate lyase: J5X98_18420.
Step 3: AMP <=> ADP. ATP + AMP <=> 2 ADP (R00127, EC 2.7.4.3). Catalysed by adenylate kinase: J5X98_00275, J5X98_17610.
Step 4: ADP <=> ATP. ATP + NDP <=> ADP + Nucleoside triphosphate (R00331, EC 2.7.4.6). Catalysed by nucleoside-diphosphate kinase: ndk.

[Glycine cleavage system (module M00621, complete in this genome)]
Step 1: Glycine + Lipoylprotein <=> [Protein]-S8-aminomethyldihydrolipoyllysine + CO2 (R03425, EC 1.4.4.2). Catalysed by glycine cleavage system P protein (glycine dehydrogenase): gcvP (J5X98_12590).
Step 2: [Protein]-S8-aminomethyldihydrolipoyllysine + Tetrahydrofolate <=> Dihydrolipoylprotein + 5,10-Methylenetetrahydrofolate + Ammonia (R04125, EC 2.1.2.10). Catalysed by glycine cleavage system T protein (aminomethyltransferase): gcvT (J5X98_12580).
Step 3: Dihydrolipoylprotein <=> Lipoylprotein. Dihydrolipoylprotein + NAD+ <=> Lipoylprotein + NADH + H+ (R03815, EC 1.8.1.4). Catalysed by dihydrolipoyl dehydrogenase: lpdA (J5X98_18380).
Step 4: From the substrate of step 2: Glycine + Tetrahydrofolate <=> Ammonia + 5,10-Methylenetetrahydrofolate. Glycine + Tetrahydrofolate + NAD+ <=> 5,10-Methylenetetrahydrofolate + Ammonia + CO2 + NADH + H+ (R01221, EC 1.4.1.27). Catalysed by glycine cleavage system P protein (glycine dehydrogenase): gcvP; dihydrolipoyl dehydrogenase: lpdA; glycine cleavage system T protein (aminomethyltransferase): gcvT; glycine cleavage system H protein: gcvH (J5X98_12585).

[Leucine biosynthesis, 2-oxoisovalerate => 2-oxoisocaproate (module M00432, complete in this genome)]
Step 1: 3-Methyl-2-oxobutanoic acid + Acetyl-CoA <=> alpha-Isopropylmalate. alpha-Isopropylmalate + CoA <=> Acetyl-CoA + 3-Methyl-2-oxobutanoic acid + H2O (R01213, EC 2.3.3.13). Catalysed by 2-isopropylmalate synthase: J5X98_05935, J5X98_15190, cimA (J5X98_24090).
Step 2: alpha-Isopropylmalate => (2R,3S)-3-Isopropylmalate. alpha-Isopropylmalate <=> 2-Isopropylmaleate + H2O (R03968, EC 4.2.1.33). Catalysed by 3-isopropylmalate/(R)-2-methylmalate dehydratase large subunit: leuC (J5X98_13760); 3-isopropylmalate/(R)-2-methylmalate dehydratase small subunit: leuD (J5X98_24365). Then: (2R,3S)-3-Isopropylmalate <=> 2-Isopropylmaleate + H2O (R04001, EC 4.2.1.33). Catalysed by 3-isopropylmalate/(R)-2-methylmalate dehydratase large subunit: leuC; 3-isopropylmalate/(R)-2-methylmalate dehydratase small subunit: leuD.
Step 3: (2R,3S)-3-Isopropylmalate <=> 4-Methyl-2-oxopentanoate. (2R,3S)-3-Isopropylmalate + NAD+ <=> (2S)-2-Isopropyl-3-oxosuccinate + NADH + H+ (R04426, EC 1.1.1.85). Catalysed by 3-isopropylmalate dehydrogenase: leuB (J5X98_15205). Then: 4-Methyl-2-oxopentanoate + CO2 <=> (2S)-2-Isopropyl-3-oxosuccinate (R01652). Non-enzymatic.

[Fatty acid biosynthesis, initiation (module M00082, complete in this genome)]
Step 1: Acetyl-CoA <=> Malonyl-CoA. ATP + Acetyl-CoA + HCO3- <=> ADP + Orthophosphate + Malonyl-CoA (R00742, EC 6.4.1.2). Catalysed by acetyl-CoA carboxylase, biotin carboxylase subunit: accC (J5X98_07340); acetyl-CoA carboxylase carboxyl transferase subunit alpha: J5X98_02325; acetyl-CoA carboxylase carboxyl transferase subunit beta: J5X98_22525; acetyl-CoA carboxylase biotin carboxyl carrier protein: accB (J5X98_26960).
Step 2: Malonyl-CoA <=> Malonyl-[acyl-carrier protein]. Malonyl-CoA + Acyl-carrier protein <=> CoA + Malonyl-[acyl-carrier protein] (R01626, EC 2.3.1.39). Catalysed by [acyl-carrier-protein] S-malonyltransferase: fabD (J5X98_26420).
Step 3: From the substrate of step 1: Acetyl-CoA <=> Acetyl-[acyl-carrier protein]. Reaction R01624. No gene is listed for this step.
Step 4: Acetyl-[acyl-carrier protein] + Malonyl-[acyl-carrier protein] <=> Acetoacetyl-[acp]. Reaction R04355 (fabF, J5X98_07585), as in step 1 of module M00083.
* Alternative to steps 3-4: Acetyl-CoA + Malonyl-[acyl-carrier protein] <=> Acetoacetyl-[acp]. Acetyl-CoA + Malonyl-[acyl-carrier protein] <=> Acetoacetyl-[acp] + CoA + CO2 (R10707, EC 2.3.1.180). Catalysed by 3-oxoacyl-[acyl-carrier-protein] synthase III: J5X98_08385, J5X98_12895.

[Pyruvate oxidation, pyruvate => acetyl-CoA (module M00307, complete in this genome)]
Step 1: Pyruvate + Thiamin diphosphate => 2-(alpha-Hydroxyethyl)thiamine diphosphate. Pyruvate + Thiamin diphosphate <=> 2-(alpha-Hydroxyethyl)thiamine diphosphate + CO2 (R00014, EC 1.2.4.1, 2.2.1.6). Catalysed by pyruvate dehydrogenase E1 component subunit alpha: pdhA (J5X98_08580); pyruvate dehydrogenase E1 component subunit beta: J5X98_09605; acetolactate synthase I/II/III large subunit: J5X98_03275, ilvB (J5X98_27775); acetolactate synthase I/III small subunit: ilvN (J5X98_14465).
Step 2: 2-(alpha-Hydroxyethyl)thiamine diphosphate + Enzyme N6-(lipoyl)lysine <=> [Dihydrolipoyllysine-residue acetyltransferase] S-acetyldihydrolipoyllysine + Thiamin diphosphate (R03270, EC 1.2.4.1). Catalysed by pyruvate dehydrogenase E1 component subunit alpha: pdhA; pyruvate dehydrogenase E1 component subunit beta: J5X98_09605.
Step 3: [Dihydrolipoyllysine-residue acetyltransferase] S-acetyldihydrolipoyllysine => Acetyl-CoA + Enzyme N6-(dihydrolipoyl)lysine. Acetyl-CoA + Enzyme N6-(dihydrolipoyl)lysine <=> CoA + [Dihydrolipoyllysine-residue acetyltransferase] S-acetyldihydrolipoyllysine (R02569, EC 2.3.1.12). Catalysed by pyruvate dehydrogenase E2 component (dihydrolipoyllysine-residue acetyltransferase): J5X98_25315.
* Alternative to steps 1-3: Pyruvate <=> Acetyl-CoA. Pyruvate + CoA + NAD+ <=> Acetyl-CoA + CO2 + NADH + H+ (R00209, EC 1.2.1.104). Catalysed by pyruvate dehydrogenase E1 component subunit alpha: pdhA; pyruvate dehydrogenase E1 component subunit beta: J5X98_09605; dihydrolipoyl dehydrogenase: lpdA; pyruvate dehydrogenase E2 component (dihydrolipoyllysine-residue acetyltransferase): J5X98_25315. Alternatively: 2 Reduced ferredoxin + Acetyl-CoA + CO2 + 2 H+ <=> 2 Oxidized ferredoxin + Pyruvate + CoA (R01196, EC 1.2.7.1). Catalysed by pyruvate-ferredoxin/flavodoxin oxidoreductase: nifJ (J5X98_13170). Alternatively: Pyruvate + CoA + Oxidized flavodoxin <=> Acetyl-CoA + CO2 + Reduced flavodoxin (R10866, EC 1.2.8.1). Catalysed by pyruvate-ferredoxin/flavodoxin oxidoreductase: nifJ.
Step 4: Enzyme N6-(dihydrolipoyl)lysine <=> Enzyme N6-(lipoyl)lysine. Enzyme N6-(dihydrolipoyl)lysine + NAD+ <=> Enzyme N6-(lipoyl)lysine + NADH + H+ (R07618, EC 1.8.1.4). Catalysed by dihydrolipoyl dehydrogenase: lpdA.

[dTDP-L-Rha biosynthesis, Glc-1P => dTDP-L-Rha (module M00793, complete in this genome)]
Step 1: D-Glucose 1-phosphate <=> dTDP-glucose. dTTP + D-Glucose 1-phosphate <=> Diphosphate + dTDP-glucose (R02328, EC 2.7.7.24). Catalysed by glucose-1-phosphate thymidylyltransferase: J5X98_09955.
Step 2: dTDP-glucose <=> dTDP-4-oxo-6-deoxy-D-glucose. dTDP-glucose <=> dTDP-4-oxo-6-deoxy-D-glucose + H2O (R06513, EC 4.2.1.46). Catalysed by dTDP-glucose 4,6-dehydratase: rfbB (J5X98_09950).
Step 3: dTDP-4-oxo-6-deoxy-D-glucose <=> dTDP-4-dehydro-beta-L-rhamnose (R06514, EC 5.1.3.13). Catalysed by dTDP-4-dehydrorhamnose 3,5-epimerase: rfbC (J5X98_09960).
Step 4: dTDP-4-dehydro-beta-L-rhamnose <=> dTDP-L-rhamnose. dTDP-L-rhamnose + NADP+ <=> dTDP-4-dehydro-beta-L-rhamnose + NADPH + H+ (R02777, EC 1.1.1.133). Catalysed by dTDP-4-dehydrorhamnose reductase: J5X98_10835, rfbD (J5X98_15735).

[Lipoic acid biosynthesis, plants and bacteria, octanoyl-ACP => dihydrolipoyl-E2/H (module M00881, complete in this genome)]
Step 1: Octanoyl-[acp] <=> [Lipoyl-carrier protein E2]-N6-octanoyl-L-lysine. Octanoyl-[acp] + Lipoyl-carrier protein E2 <=> [Lipoyl-carrier protein E2]-N6-octanoyl-L-lysine + Acyl-carrier protein (R12427, EC 2.3.1.181). Catalysed by lipoyl(octanoyl) transferase: lipB (J5X98_16850).
Step 2: [Lipoyl-carrier protein E2]-N6-octanoyl-L-lysine <=> Enzyme N6-(dihydrolipoyl)lysine. [Lipoyl-carrier protein E2]-N6-octanoyl-L-lysine + [Fe-S] cluster scaffold protein carrying a [4Fe-4S]2+ cluster + 2 S-Adenosyl-L-methionine + 2 Reduced [2Fe-2S] ferredoxin + 8 H+ <=> Enzyme N6-(dihydrolipoyl)lysine + [Fe-S] cluster scaffold protein + 2 Hydrogen sulfide + 4 Fe2+ + 2 L-Methionine + 2 5'-Deoxyadenosine + 2 Oxidized [2Fe-2S] ferredoxin (R12423, EC 2.8.1.8). Catalysed by lipoyl synthase: lipA (J5X98_00365), lipA (J5X98_17090).
